Reactions with no subsystem in Komagataella phaffii GS115 (part 36 of 115)
Subsystem of modelPP_hLF (edkerk/pcSecYeastSpecies), a genome-scale metabolic model of Komagataella phaffii GS115. It holds 18092 reactions and 849 genes.

7337. r_PAS_chr4_0284_subunit_degradation
   132 H2O + 132 ATP + PAS_chr4_0284_subunit -> 132 H+ + 132 Phosphate + 4 L-Glutamine + 8 L-Glutamate + 132 ADP + 4 L-Methionine + 6 L-Serine + 12 L-Alanine + 5 L-Aspartate + 4 Glycine + 3 L-Asparagine + L-Arginine + L-Tryptophan + 9 L-Phenylalanine + 9 L-Lysine + 2 L-Tyrosine + 6 L-Threonine + 2 L-Cysteine + 5 L-Leucine + 12 L-Valine + 3 L-Proline + 7 L-Isoleucine  (cytoplasm)

7338. PAS_chr4_0284_DSB Mature
   PAS_chr4_0284_DSB -> PAS_chr4_0284_DSB_mature  (Golgi)

7339. PAS_chr4_0287_degradation_misfolding_c
   PAS_chr4_0287_misfolding -> PAS_chr4_0287_subunit  (cytoplasm)

7340. r_PAS_chr4_0287_subunit_degradation
   769 H2O + 769 ATP + PAS_chr4_0287_subunit -> 769 H+ + 769 Phosphate + 11 L-Glutamine + 23 L-Glutamate + 769 ADP + 14 L-Methionine + 51 L-Serine + 56 L-Alanine + 16 L-Aspartate + 46 Glycine + 20 L-Asparagine + 20 L-Arginine + 9 L-Tryptophan + 45 L-Phenylalanine + 31 L-Lysine + 30 L-Tyrosine + 25 L-Threonine + 11 L-Cysteine + 61 L-Leucine + 10 L-Histidine + 46 L-Valine + 24 L-Proline + 44 L-Isoleucine  (cytoplasm)

7341. PAS chr4 0287 M8 GLNG Golgi N linked glycosylation I sec Och1p complex
   GDP-D-mannose + PAS_chr4_0287_M8 -> GDP + PAS_chr4_0287_M8_GNG_G1  (Golgi)

7342. PAS chr4 0287 M8 GLNG Golgi N linked glycosylation II sec MPOLI complex
   1.8 GDP-D-mannose + PAS_chr4_0287_M8_GNG_G1 -> 1.8 GDP + PAS_chr4_0287_M8_GNG_G2  (Golgi)

7343. PAS chr4 0287 M8 GLNG Golgi N linked glycosylation III sec MPoLII complex
   6 GDP-D-mannose + PAS_chr4_0287_M8_GNG_G2 -> 6 GDP + PAS_chr4_0287_M8_GNG_G3  (Golgi)

7344. PAS chr4 0287 M8 GLNG Golgi N linked glycosylation II sec Mnn2pA complex
   0.2 GDP-D-mannose + PAS_chr4_0287_M8_GNG_G3 -> 0.2 GDP + PAS_chr4_0287_M8_GNG_G4  (Golgi)

7345. PAS_chr4_0287_M8_GNG_G4 Mature
   PAS_chr4_0287_M8_GNG_G4 -> PAS_chr4_0287_M8_GNG_G4_mature  (Golgi)

7346. PAS chr4 0287 M8 GLNG Golgi N linked glycosylation II sec Mnn2pB complex
   0.2 GDP-D-mannose + PAS_chr4_0287_M8_GNG_G3 -> 0.2 GDP + PAS_chr4_0287_M8_GNG_G4  (Golgi)

7347. PAS chr4 0287 M8 GLNG Golgi N linked glycosylation II sec Mnn2pC complex
   0.2 GDP-D-mannose + PAS_chr4_0287_M8_GNG_G3 -> 0.2 GDP + PAS_chr4_0287_M8_GNG_G4  (Golgi)

7348. PAS_chr4_0302 folding into n
   PAS_chr4_0302_peptide -> PAS_chr4_0302_folding  (nucleus)

7349. PAS_chr4_0302 Misfolding
   PAS_chr4_0302_folding -> PAS_chr4_0302_misfolding  (nucleus)

7350. PAS_chr4_0302 Misfolding
   PAS_chr4_0302_misfolding -> PAS_chr4_0302_subunit  (nucleus)

7351. PAS_chr4_0311 folding into m
   PAS_chr4_0311_peptide -> PAS_chr4_0311_folding  (mitochondrion)

7352. PAS_chr4_0311 Misfolding
   PAS_chr4_0311_folding -> PAS_chr4_0311_misfolding  (mitochondrion)

7353. PAS_chr4_0311 Misfolding
   PAS_chr4_0311_misfolding -> PAS_chr4_0311_subunit  (mitochondrion)

7354. PAS_chr4_0323 folding into n
   PAS_chr4_0323_peptide -> PAS_chr4_0323_folding  (nucleus)

7355. PAS_chr4_0323 Misfolding
   PAS_chr4_0323_folding -> PAS_chr4_0323_misfolding  (nucleus)

7356. PAS_chr4_0323 Misfolding
   PAS_chr4_0323_misfolding -> PAS_chr4_0323_subunit  (nucleus)

7357. PAS_chr4_0337 folding into vm
   PAS_chr4_0337_peptide -> PAS_chr4_0337_folding  (vacuolar membrane)

7358. PAS_chr4_0337 Misfolding
   PAS_chr4_0337_folding -> PAS_chr4_0337_misfolding  (vacuolar membrane)

7359. PAS_chr4_0337 Misfolding
   PAS_chr4_0337_misfolding -> PAS_chr4_0337_subunit  (vacuolar membrane)

7360. PAS_chr4_0342_degradation_misfolding_c
   PAS_chr4_0342_misfolding -> PAS_chr4_0342_subunit  (cytoplasm)

7361. r_PAS_chr4_0342_subunit_degradation
   1293 H2O + 1293 ATP + PAS_chr4_0342_subunit -> 1293 H+ + 1293 Phosphate + 39 L-Glutamine + 51 L-Glutamate + 1293 ADP + 17 L-Methionine + 99 L-Serine + 53 L-Alanine + 71 L-Aspartate + 65 Glycine + 65 L-Asparagine + 32 L-Arginine + 13 L-Tryptophan + 52 L-Phenylalanine + 43 L-Lysine + 58 L-Tyrosine + 76 L-Threonine + 7 L-Cysteine + 79 L-Leucine + 19 L-Histidine + 67 L-Valine + 36 L-Proline + 54 L-Isoleucine  (cytoplasm)

7362. PAS chr4 0342 M8 GLNG Golgi N linked glycosylation I sec Och1p complex
   8 GDP-D-mannose + PAS_chr4_0342_M8 -> 8 GDP + PAS_chr4_0342_M8_GNG_G1  (Golgi)

7363. PAS chr4 0342 M8 GLNG Golgi N linked glycosylation II sec MPOLI complex
   14.4 GDP-D-mannose + PAS_chr4_0342_M8_GNG_G1 -> 14.4 GDP + PAS_chr4_0342_M8_GNG_G2  (Golgi)

7364. PAS chr4 0342 M8 GLNG Golgi N linked glycosylation III sec MPoLII complex
   48 GDP-D-mannose + PAS_chr4_0342_M8_GNG_G2 -> 48 GDP + PAS_chr4_0342_M8_GNG_G3  (Golgi)

7365. PAS chr4 0342 M8 GLNG Golgi N linked glycosylation II sec Mnn2pA complex
   1.6 GDP-D-mannose + PAS_chr4_0342_M8_GNG_G3 -> 1.6 GDP + PAS_chr4_0342_M8_GNG_G4  (Golgi)

7366. PAS_chr4_0342_M8_GNG_G4 Mature
   PAS_chr4_0342_M8_GNG_G4 -> PAS_chr4_0342_M8_GNG_G4_mature  (Golgi)

7367. PAS chr4 0342 M8 GLNG Golgi N linked glycosylation II sec Mnn2pB complex
   1.6 GDP-D-mannose + PAS_chr4_0342_M8_GNG_G3 -> 1.6 GDP + PAS_chr4_0342_M8_GNG_G4  (Golgi)

7368. PAS chr4 0342 M8 GLNG Golgi N linked glycosylation II sec Mnn2pC complex
   1.6 GDP-D-mannose + PAS_chr4_0342_M8_GNG_G3 -> 1.6 GDP + PAS_chr4_0342_M8_GNG_G4  (Golgi)

7369. PAS chr4 0347 ERAD misfold sec Kar2p complex
   10 ATP + 10 H2O + PAS_chr4_0347 -> 10 ADP + 10 Phosphate + 10 H+ + PAS_chr4_0347_misf  (endoplasmic reticulum)

7370. PAS_chr4_0347_ERAD2B
   PAS_chr4_0347_misf -> PAS_chr4_0347_misf_G1  (endoplasmic reticulum)

7371. PAS_chr4_0347_ER no real function3
   PAS_chr4_0347_misf_G1 -> PAS_chr4_0347_misf_G2  (endoplasmic reticulum)

7372. PAS_chr4_0347_ER no real function4
   PAS_chr4_0347_misf_G2 -> PAS_chr4_0347_misf_G3  (endoplasmic reticulum)

7373. PAS chr4 0347 GPImisfoldII
   PAS_chr4_0347_misf_G3 -> PAS_chr4_0347_misf_G4  (endoplasmic reticulum)

7374. PAS_chr4_0347_Survaliancecplx formation of misfoled protein_Yos9p_Hrd3p_Hrd1p_Usa1p_Der1p
   PAS_chr4_0347_misf_G4 -> PAS_chr4_0347_misf_G5  (endoplasmic reticulum)

7375. PAS_chr4_0347_cycle_accumulation
   PAS_chr4_0347_misf -> PAS_chr4_0347_misf2  (endoplasmic reticulum)

7376. PAS chr4 0347 cycle accumulation sec acc kar2p complex
   100 ATP + 100 H2O + PAS_chr4_0347_misf2 -> 100 ADP + 100 Phosphate + 100 H+ + PAS_chr4_0347_misfolding_acc  (endoplasmic reticulum)

7377. PAS chr4 0347 ERAD sec Dsk2p Rad23p Uba1p complex
   PAS_chr4_0347_misf_G6 -> PAS_chr4_0347_misfolding  (cytoplasm)

7378. PAS_chr4_0347_degradation_misfolding_c
   PAS_chr4_0347_misfolding -> PAS_chr4_0347_subunit  (cytoplasm)

7379. r_PAS_chr4_0347_subunit_degradation
   509 H2O + 509 ATP + PAS_chr4_0347_subunit -> 509 H+ + 509 Phosphate + 26 L-Glutamine + 23 L-Glutamate + 509 ADP + 4 L-Methionine + 35 L-Serine + 22 L-Alanine + 13 L-Aspartate + 21 Glycine + 18 L-Asparagine + 13 L-Arginine + 4 L-Tryptophan + 19 L-Phenylalanine + 37 L-Lysine + 17 L-Tyrosine + 21 L-Threonine + L-Cysteine + 56 L-Leucine + 4 L-Histidine + 19 L-Valine + 8 L-Proline + 32 L-Isoleucine  (cytoplasm)

7380. PAS_chr4_0347_s_COPII_normal_ERGL1A_sec_Sec12p_Sar1p_Sec23p_Sec24p_Erv29p_Bet1p_Bos1p_complex Pre budding complex forming for soluble proteins
   H2O + GTP + PAS_chr4_0347 -> Phosphate + H+ + GDP + PAS_chr4_0347_COP_coated  (endoplasmic reticulum)

7381. PAS_chr4_0347_s_COPII_normal_ERGL1A_sec_Sec12p_Sar1p_Shl23p_Lst1p_Erv29p_Bet1p_Bos1p_complex Pre budding complex forming for soluble proteins
   H2O + GTP + PAS_chr4_0347 -> Phosphate + H+ + GDP + PAS_chr4_0347_COP_coated  (endoplasmic reticulum)

7382. PAS_chr4_0347 Mature
   PAS_chr4_0347 -> PAS_chr4_0347_mature  (Golgi)

7383. PAS_chr4_0355_DSB_PDI_BIP_NEFS_complex Formation of folding complex with Kar2ATP and disulfide bond formation
   4.6 ATP + 4.6 H2O + PAS_chr4_0355 -> 4.6 ADP + 4.6 Phosphate + 4.6 H+ + PAS_chr4_0355_Kar2ATPcplx  (endoplasmic reticulum)

7384. PAS chr4 0355 DSB ERAD sec Dsk2p Rad23p Uba1p complex
   PAS_chr4_0355_DSB_misf_G6 -> PAS_chr4_0355_misfolding  (cytoplasm)

7385. PAS_chr4_0355_degradation_misfolding_c
   PAS_chr4_0355_misfolding -> PAS_chr4_0355_subunit  (cytoplasm)

7386. r_PAS_chr4_0355_subunit_degradation
   239 H2O + 239 ATP + PAS_chr4_0355_subunit -> 239 H+ + 239 Phosphate + 7 L-Glutamine + 13 L-Glutamate + 239 ADP + 4 L-Methionine + 14 L-Serine + 11 L-Alanine + 13 L-Aspartate + 7 Glycine + 14 L-Asparagine + 6 L-Arginine + L-Tryptophan + 8 L-Phenylalanine + 18 L-Lysine + 4 L-Tyrosine + 7 L-Threonine + 8 L-Cysteine + 18 L-Leucine + 6 L-Histidine + 11 L-Valine + 8 L-Proline + 7 L-Isoleucine  (cytoplasm)

7387. PAS_chr4_0355_DSB Mature
   PAS_chr4_0355_DSB -> PAS_chr4_0355_DSB_mature  (Golgi)

7388. PAS chr4 0368 ERAD misfold sec Kar2p complex
   8 ATP + 8 H2O + PAS_chr4_0368 -> 8 ADP + 8 Phosphate + 8 H+ + PAS_chr4_0368_misf  (endoplasmic reticulum)

7389. PAS_chr4_0368_ERAD2B
   PAS_chr4_0368_misf -> PAS_chr4_0368_misf_G1  (endoplasmic reticulum)

7390. PAS_chr4_0368_ER no real function3
   PAS_chr4_0368_misf_G1 -> PAS_chr4_0368_misf_G2  (endoplasmic reticulum)

7391. PAS_chr4_0368_ER no real function4
   PAS_chr4_0368_misf_G2 -> PAS_chr4_0368_misf_G3  (endoplasmic reticulum)

7392. PAS chr4 0368 GPImisfoldII
   PAS_chr4_0368_misf_G3 -> PAS_chr4_0368_misf_G4  (endoplasmic reticulum)

7393. PAS chr4 0368 sec Ubc6p Ubc7p Hrd1p Hrd3p Der1p complex
   PAS_chr4_0368_misf_G4 -> PAS_chr4_0368_misf_G5  (endoplasmic reticulum)

7394. PAS_chr4_0368_ERADM2_sec_Ubc6p_Ubc7p_Doa10p_complex
   PAS_chr4_0368_misf_G4 -> PAS_chr4_0368_misf_G5  (endoplasmic reticulum)

7395. PAS_chr4_0368_cycle_accumulation
   PAS_chr4_0368_misf -> PAS_chr4_0368_misf2  (endoplasmic reticulum)

7396. PAS chr4 0368 cycle accumulation sec acc kar2p complex
   80 ATP + 80 H2O + PAS_chr4_0368_misf2 -> 80 ADP + 80 Phosphate + 80 H+ + PAS_chr4_0368_misfolding_acc  (endoplasmic reticulum)

7397. PAS chr4 0368 ERAD sec Dsk2p Rad23p Uba1p complex
   PAS_chr4_0368_misf_G6 -> PAS_chr4_0368_misfolding  (cytoplasm)

7398. PAS_chr4_0368_degradation_misfolding_c
   PAS_chr4_0368_misfolding -> PAS_chr4_0368_subunit  (cytoplasm)

7399. r_PAS_chr4_0368_subunit_degradation
   409 H2O + 409 ATP + PAS_chr4_0368_subunit -> 409 H+ + 409 Phosphate + 10 L-Glutamine + 14 L-Glutamate + 409 ADP + 5 L-Methionine + 33 L-Serine + 29 L-Alanine + 8 L-Aspartate + 21 Glycine + 12 L-Asparagine + 12 L-Arginine + 5 L-Tryptophan + 9 L-Phenylalanine + 22 L-Lysine + 10 L-Tyrosine + 25 L-Threonine + 35 L-Leucine + 5 L-Histidine + 32 L-Valine + 11 L-Proline + 18 L-Isoleucine  (cytoplasm)

7400. PAS_chr4_0368_COPII_TransM_ERGL1B_sec_Sec12p_Sar1p_Sec23p_Sec24p_Bet1p_Bos1p_complex Pre budding complex forming for soluble proteins
   H2O + GTP + PAS_chr4_0368 -> Phosphate + H+ + GDP + PAS_chr4_0368_COP_coated  (endoplasmic reticulum)

7401. PAS_chr4_0368_COPII_TransM_ERGL1B_sec_Sec12p_Sar1p_Shl23p_Lst1p_Bet1p_Bos1p_complex Pre budding complex forming for soluble proteins
   H2O + GTP + PAS_chr4_0368 -> Phosphate + H+ + GDP + PAS_chr4_0368_COP_coated  (endoplasmic reticulum)

7402. PAS_chr4_0368 Mature
   PAS_chr4_0368 -> PAS_chr4_0368_mature  (Golgi)

7403. PAS chr4 0398 ERAD misfold sec Kar2p complex
   7 ATP + 7 H2O + PAS_chr4_0398 -> 7 ADP + 7 Phosphate + 7 H+ + PAS_chr4_0398_misf  (endoplasmic reticulum)

7404. PAS_chr4_0398_ERAD2B
   PAS_chr4_0398_misf -> PAS_chr4_0398_misf_G1  (endoplasmic reticulum)

7405. PAS_chr4_0398_ER no real function3
   PAS_chr4_0398_misf_G1 -> PAS_chr4_0398_misf_G2  (endoplasmic reticulum)

7406. PAS_chr4_0398_ER no real function4
   PAS_chr4_0398_misf_G2 -> PAS_chr4_0398_misf_G3  (endoplasmic reticulum)

7407. PAS chr4 0398 GPImisfoldII
   PAS_chr4_0398_misf_G3 -> PAS_chr4_0398_misf_G4  (endoplasmic reticulum)

7408. PAS_chr4_0398_Survaliancecplx formation of misfoled protein_Yos9p_Hrd3p_Hrd1p_Usa1p_Der1p
   PAS_chr4_0398_misf_G4 -> PAS_chr4_0398_misf_G5  (endoplasmic reticulum)

7409. PAS_chr4_0398_cycle_accumulation
   PAS_chr4_0398_misf -> PAS_chr4_0398_misf2  (endoplasmic reticulum)

7410. PAS chr4 0398 cycle accumulation sec acc kar2p complex
   70 ATP + 70 H2O + PAS_chr4_0398_misf2 -> 70 ADP + 70 Phosphate + 70 H+ + PAS_chr4_0398_misfolding_acc  (endoplasmic reticulum)

7411. PAS chr4 0398 ERAD sec Dsk2p Rad23p Uba1p complex
   PAS_chr4_0398_misf_G6 -> PAS_chr4_0398_misfolding  (cytoplasm)

7412. PAS_chr4_0398_degradation_misfolding_c
   PAS_chr4_0398_misfolding -> PAS_chr4_0398_subunit  (cytoplasm)

7413. r_PAS_chr4_0398_subunit_degradation
   328 H2O + 328 ATP + PAS_chr4_0398_subunit -> 328 H+ + 328 Phosphate + 8 L-Glutamine + 19 L-Glutamate + 328 ADP + 11 L-Methionine + 21 L-Serine + 29 L-Alanine + 7 L-Aspartate + 23 Glycine + 5 L-Asparagine + 9 L-Arginine + L-Tryptophan + 5 L-Phenylalanine + 17 L-Lysine + 7 L-Tyrosine + 14 L-Threonine + 8 L-Cysteine + 25 L-Leucine + 3 L-Histidine + 16 L-Valine + 10 L-Proline + 16 L-Isoleucine  (cytoplasm)

7414. PAS_chr4_0398_s_COPII_normal_ERGL1A_sec_Sec12p_Sar1p_Sec23p_Sec24p_Erv29p_Bet1p_Bos1p_complex Pre budding complex forming for soluble proteins
   H2O + GTP + PAS_chr4_0398 -> Phosphate + H+ + GDP + PAS_chr4_0398_COP_coated  (endoplasmic reticulum)

7415. PAS_chr4_0398_s_COPII_normal_ERGL1A_sec_Sec12p_Sar1p_Shl23p_Lst1p_Erv29p_Bet1p_Bos1p_complex Pre budding complex forming for soluble proteins
   H2O + GTP + PAS_chr4_0398 -> Phosphate + H+ + GDP + PAS_chr4_0398_COP_coated  (endoplasmic reticulum)

7416. PAS_chr4_0398 Mature
   PAS_chr4_0398 -> PAS_chr4_0398_mature  (Golgi)

7417. PAS_chr4_0416 folding into m
   PAS_chr4_0416_peptide -> PAS_chr4_0416_folding  (mitochondrion)

7418. PAS_chr4_0416 Misfolding
   PAS_chr4_0416_folding -> PAS_chr4_0416_misfolding  (mitochondrion)

7419. PAS_chr4_0416 Misfolding
   PAS_chr4_0416_misfolding -> PAS_chr4_0416_subunit  (mitochondrion)

7420. PAS_chr4_0419 folding into n
   PAS_chr4_0419_peptide -> PAS_chr4_0419_folding  (nucleus)

7421. PAS_chr4_0419 Misfolding
   PAS_chr4_0419_folding -> PAS_chr4_0419_misfolding  (nucleus)

7422. PAS_chr4_0419 Misfolding
   PAS_chr4_0419_misfolding -> PAS_chr4_0419_subunit  (nucleus)

7423. PAS_chr4_0422_DSB_PDI_BIP_NEFS_complex Formation of folding complex with Kar2ATP and disulfide bond formation
   2 ATP + 2 H2O + PAS_chr4_0422 -> 2 ADP + 2 Phosphate + 2 H+ + PAS_chr4_0422_Kar2ATPcplx  (endoplasmic reticulum)

7424. PAS_chr4_0422_degradation_misfolding_c
   PAS_chr4_0422_misfolding -> PAS_chr4_0422_subunit  (cytoplasm)

7425. r_PAS_chr4_0422_subunit_degradation
   104 H2O + 104 ATP + PAS_chr4_0422_subunit -> 104 H+ + 104 Phosphate + 5 L-Glutamine + 7 L-Glutamate + 104 ADP + 2 L-Methionine + 4 L-Serine + 3 L-Alanine + 4 L-Aspartate + 4 Glycine + 4 L-Asparagine + 2 L-Arginine + 3 L-Tryptophan + 5 L-Phenylalanine + 8 L-Lysine + 4 L-Tyrosine + 4 L-Threonine + 4 L-Cysteine + 4 L-Leucine + 2 L-Histidine + 5 L-Valine + 4 L-Proline + 3 L-Isoleucine  (cytoplasm)

7426. PAS chr4 0422 DSB M8 GLNG Golgi N linked glycosylation I sec Och1p complex
   GDP-D-mannose + PAS_chr4_0422_DSB_M8 -> GDP + PAS_chr4_0422_DSB_M8_GNG_G1  (Golgi)

7427. PAS chr4 0422 DSB M8 GLNG Golgi N linked glycosylation II sec MPOLI complex
   1.8 GDP-D-mannose + PAS_chr4_0422_DSB_M8_GNG_G1 -> 1.8 GDP + PAS_chr4_0422_DSB_M8_GNG_G2  (Golgi)

7428. PAS chr4 0422 DSB M8 GLNG Golgi N linked glycosylation III sec MPoLII complex
   6 GDP-D-mannose + PAS_chr4_0422_DSB_M8_GNG_G2 -> 6 GDP + PAS_chr4_0422_DSB_M8_GNG_G3  (Golgi)

7429. PAS chr4 0422 DSB M8 GLNG Golgi N linked glycosylation II sec Mnn2pA complex
   0.2 GDP-D-mannose + PAS_chr4_0422_DSB_M8_GNG_G3 -> 0.2 GDP + PAS_chr4_0422_DSB_M8_GNG_G4  (Golgi)

7430. PAS_chr4_0422_DSB_M8_GNG_G4 Mature
   PAS_chr4_0422_DSB_M8_GNG_G4 -> PAS_chr4_0422_DSB_M8_GNG_G4_mature  (Golgi)

7431. PAS chr4 0422 DSB M8 GLNG Golgi N linked glycosylation II sec Mnn2pB complex
   0.2 GDP-D-mannose + PAS_chr4_0422_DSB_M8_GNG_G3 -> 0.2 GDP + PAS_chr4_0422_DSB_M8_GNG_G4  (Golgi)

7432. PAS chr4 0422 DSB M8 GLNG Golgi N linked glycosylation II sec Mnn2pC complex
   0.2 GDP-D-mannose + PAS_chr4_0422_DSB_M8_GNG_G3 -> 0.2 GDP + PAS_chr4_0422_DSB_M8_GNG_G4  (Golgi)

7433. PAS_chr4_0439_degradation_misfolding_c
   PAS_chr4_0439_misfolding -> PAS_chr4_0439_subunit  (cytoplasm)

7434. r_PAS_chr4_0439_subunit_degradation
   861 H2O + 861 ATP + PAS_chr4_0439_subunit -> 861 H+ + 861 Phosphate + 15 L-Glutamine + 29 L-Glutamate + 861 ADP + 24 L-Methionine + 58 L-Serine + 55 L-Alanine + 16 L-Aspartate + 50 Glycine + 23 L-Asparagine + 15 L-Arginine + 16 L-Tryptophan + 32 L-Phenylalanine + 29 L-Lysine + 35 L-Tyrosine + 44 L-Threonine + 12 L-Cysteine + 68 L-Leucine + 12 L-Histidine + 57 L-Valine + 21 L-Proline + 53 L-Isoleucine  (cytoplasm)

7435. PAS chr4 0439 OG M1 GLOG Golgi O linked manosylation I sec KTR complex
   4 GDP-D-mannose + PAS_chr4_0439_OG_M1 -> 4 GDP + PAS_chr4_0439_OG_M1_GOG_G1  (Golgi)

7436. PAS_chr4_0439_OG_M1_GOG_G1 Mature
   PAS_chr4_0439_OG_M1_GOG_G1 -> PAS_chr4_0439_OG_M1_GOG_G1_mature  (Golgi)

7437. PAS_chr4_0449 folding into m
   PAS_chr4_0449_peptide -> PAS_chr4_0449_folding  (mitochondrion)

7438. PAS_chr4_0449 Misfolding
   PAS_chr4_0449_folding -> PAS_chr4_0449_misfolding  (mitochondrion)

7439. PAS_chr4_0449 Misfolding
   PAS_chr4_0449_misfolding -> PAS_chr4_0449_subunit  (mitochondrion)

7440. PAS_chr4_0450_degradation_misfolding_c
   PAS_chr4_0450_misfolding -> PAS_chr4_0450_subunit  (cytoplasm)

7441. r_PAS_chr4_0450_subunit_degradation
   809 H2O + 809 ATP + PAS_chr4_0450_subunit -> 809 H+ + 809 Phosphate + 17 L-Glutamine + 66 L-Glutamate + 809 ADP + 11 L-Methionine + 37 L-Serine + 29 L-Alanine + 44 L-Aspartate + 31 Glycine + 34 L-Asparagine + 36 L-Arginine + 6 L-Tryptophan + 29 L-Phenylalanine + 69 L-Lysine + 19 L-Tyrosine + 24 L-Threonine + 9 L-Cysteine + 53 L-Leucine + 12 L-Histidine + 39 L-Valine + 25 L-Proline + 34 L-Isoleucine  (cytoplasm)

7442. PAS chr4 0450 M8 GLNG Golgi N linked glycosylation I sec Och1p complex
   GDP-D-mannose + PAS_chr4_0450_M8 -> GDP + PAS_chr4_0450_M8_GNG_G1  (Golgi)

7443. PAS chr4 0450 M8 GLNG Golgi N linked glycosylation II sec MPOLI complex
   1.8 GDP-D-mannose + PAS_chr4_0450_M8_GNG_G1 -> 1.8 GDP + PAS_chr4_0450_M8_GNG_G2  (Golgi)

7444. PAS chr4 0450 M8 GLNG Golgi N linked glycosylation III sec MPoLII complex
   6 GDP-D-mannose + PAS_chr4_0450_M8_GNG_G2 -> 6 GDP + PAS_chr4_0450_M8_GNG_G3  (Golgi)

7445. PAS chr4 0450 M8 GLNG Golgi N linked glycosylation II sec Mnn2pA complex
   0.2 GDP-D-mannose + PAS_chr4_0450_M8_GNG_G3 -> 0.2 GDP + PAS_chr4_0450_M8_GNG_G4  (Golgi)

7446. PAS_chr4_0450_M8_GNG_G4 Mature
   PAS_chr4_0450_M8_GNG_G4 -> PAS_chr4_0450_M8_GNG_G4_mature  (Golgi)

7447. PAS chr4 0450 M8 GLNG Golgi N linked glycosylation II sec Mnn2pB complex
   0.2 GDP-D-mannose + PAS_chr4_0450_M8_GNG_G3 -> 0.2 GDP + PAS_chr4_0450_M8_GNG_G4  (Golgi)

7448. PAS chr4 0450 M8 GLNG Golgi N linked glycosylation II sec Mnn2pC complex
   0.2 GDP-D-mannose + PAS_chr4_0450_M8_GNG_G3 -> 0.2 GDP + PAS_chr4_0450_M8_GNG_G4  (Golgi)

7449. PAS_chr4_0451_degradation_misfolding_c
   PAS_chr4_0451_misfolding -> PAS_chr4_0451_subunit  (cytoplasm)

7450. r_PAS_chr4_0451_subunit_degradation
   820 H2O + 820 ATP + PAS_chr4_0451_subunit -> 820 H+ + 820 Phosphate + 17 L-Glutamine + 69 L-Glutamate + 820 ADP + 7 L-Methionine + 53 L-Serine + 36 L-Alanine + 34 L-Aspartate + 30 Glycine + 21 L-Asparagine + 27 L-Arginine + 8 L-Tryptophan + 27 L-Phenylalanine + 66 L-Lysine + 21 L-Tyrosine + 34 L-Threonine + 10 L-Cysteine + 57 L-Leucine + 12 L-Histidine + 49 L-Valine + 27 L-Proline + 27 L-Isoleucine  (cytoplasm)

7451. PAS chr4 0451 M8 GLNG Golgi N linked glycosylation I sec Och1p complex
   GDP-D-mannose + PAS_chr4_0451_M8 -> GDP + PAS_chr4_0451_M8_GNG_G1  (Golgi)

7452. PAS chr4 0451 M8 GLNG Golgi N linked glycosylation II sec MPOLI complex
   1.8 GDP-D-mannose + PAS_chr4_0451_M8_GNG_G1 -> 1.8 GDP + PAS_chr4_0451_M8_GNG_G2  (Golgi)

7453. PAS chr4 0451 M8 GLNG Golgi N linked glycosylation III sec MPoLII complex
   6 GDP-D-mannose + PAS_chr4_0451_M8_GNG_G2 -> 6 GDP + PAS_chr4_0451_M8_GNG_G3  (Golgi)

7454. PAS chr4 0451 M8 GLNG Golgi N linked glycosylation II sec Mnn2pA complex
   0.2 GDP-D-mannose + PAS_chr4_0451_M8_GNG_G3 -> 0.2 GDP + PAS_chr4_0451_M8_GNG_G4  (Golgi)

7455. PAS_chr4_0451_M8_GNG_G4 Mature
   PAS_chr4_0451_M8_GNG_G4 -> PAS_chr4_0451_M8_GNG_G4_mature  (Golgi)

7456. PAS chr4 0451 M8 GLNG Golgi N linked glycosylation II sec Mnn2pB complex
   0.2 GDP-D-mannose + PAS_chr4_0451_M8_GNG_G3 -> 0.2 GDP + PAS_chr4_0451_M8_GNG_G4  (Golgi)

7457. PAS chr4 0451 M8 GLNG Golgi N linked glycosylation II sec Mnn2pC complex
   0.2 GDP-D-mannose + PAS_chr4_0451_M8_GNG_G3 -> 0.2 GDP + PAS_chr4_0451_M8_GNG_G4  (Golgi)

7458. PAS_chr4_0465_degradation_misfolding_c
   PAS_chr4_0465_misfolding -> PAS_chr4_0465_subunit  (cytoplasm)

7459. r_PAS_chr4_0465_subunit_degradation
   608 H2O + 608 ATP + PAS_chr4_0465_subunit -> 608 H+ + 608 Phosphate + 19 L-Glutamine + 24 L-Glutamate + 608 ADP + 9 L-Methionine + 31 L-Serine + 24 L-Alanine + 33 L-Aspartate + 36 Glycine + 19 L-Asparagine + 22 L-Arginine + 12 L-Tryptophan + 32 L-Phenylalanine + 31 L-Lysine + 26 L-Tyrosine + 24 L-Threonine + 5 L-Cysteine + 49 L-Leucine + 10 L-Histidine + 25 L-Valine + 14 L-Proline + 24 L-Isoleucine  (cytoplasm)

7460. PAS chr4 0465 M8 GLNG Golgi N linked glycosylation I sec Och1p complex
   2 GDP-D-mannose + PAS_chr4_0465_M8 -> 2 GDP + PAS_chr4_0465_M8_GNG_G1  (Golgi)

7461. PAS chr4 0465 M8 GLNG Golgi N linked glycosylation II sec MPOLI complex
   3.6 GDP-D-mannose + PAS_chr4_0465_M8_GNG_G1 -> 3.6 GDP + PAS_chr4_0465_M8_GNG_G2  (Golgi)

7462. PAS chr4 0465 M8 GLNG Golgi N linked glycosylation III sec MPoLII complex
   12 GDP-D-mannose + PAS_chr4_0465_M8_GNG_G2 -> 12 GDP + PAS_chr4_0465_M8_GNG_G3  (Golgi)

7463. PAS chr4 0465 M8 GLNG Golgi N linked glycosylation II sec Mnn2pA complex
   0.4 GDP-D-mannose + PAS_chr4_0465_M8_GNG_G3 -> 0.4 GDP + PAS_chr4_0465_M8_GNG_G4  (Golgi)

7464. PAS_chr4_0465_M8_GNG_G4 Mature
   PAS_chr4_0465_M8_GNG_G4 -> PAS_chr4_0465_M8_GNG_G4_mature  (Golgi)

7465. PAS chr4 0465 M8 GLNG Golgi N linked glycosylation II sec Mnn2pB complex
   0.4 GDP-D-mannose + PAS_chr4_0465_M8_GNG_G3 -> 0.4 GDP + PAS_chr4_0465_M8_GNG_G4  (Golgi)

7466. PAS chr4 0465 M8 GLNG Golgi N linked glycosylation II sec Mnn2pC complex
   0.4 GDP-D-mannose + PAS_chr4_0465_M8_GNG_G3 -> 0.4 GDP + PAS_chr4_0465_M8_GNG_G4  (Golgi)

7467. PAS_chr4_0471_degradation_misfolding_c
   PAS_chr4_0471_misfolding -> PAS_chr4_0471_subunit  (cytoplasm)

7468. r_PAS_chr4_0471_subunit_degradation
   626 H2O + 626 ATP + PAS_chr4_0471_subunit -> 626 H+ + 626 Phosphate + 11 L-Glutamine + 20 L-Glutamate + 626 ADP + 10 L-Methionine + 44 L-Serine + 15 L-Alanine + 43 L-Aspartate + 30 Glycine + 18 L-Asparagine + 21 L-Arginine + 8 L-Tryptophan + 24 L-Phenylalanine + 30 L-Lysine + 16 L-Tyrosine + 33 L-Threonine + 8 L-Cysteine + 45 L-Leucine + 9 L-Histidine + 38 L-Valine + 27 L-Proline + 33 L-Isoleucine  (cytoplasm)

7469. PAS chr4 0471 M8 GLNG Golgi N linked glycosylation I sec Och1p complex
   GDP-D-mannose + PAS_chr4_0471_M8 -> GDP + PAS_chr4_0471_M8_GNG_G1  (Golgi)

7470. PAS chr4 0471 M8 GLNG Golgi N linked glycosylation II sec MPOLI complex
   1.8 GDP-D-mannose + PAS_chr4_0471_M8_GNG_G1 -> 1.8 GDP + PAS_chr4_0471_M8_GNG_G2  (Golgi)

7471. PAS chr4 0471 M8 GLNG Golgi N linked glycosylation III sec MPoLII complex
   6 GDP-D-mannose + PAS_chr4_0471_M8_GNG_G2 -> 6 GDP + PAS_chr4_0471_M8_GNG_G3  (Golgi)

7472. PAS chr4 0471 M8 GLNG Golgi N linked glycosylation II sec Mnn2pA complex
   0.2 GDP-D-mannose + PAS_chr4_0471_M8_GNG_G3 -> 0.2 GDP + PAS_chr4_0471_M8_GNG_G4  (Golgi)

7473. PAS_chr4_0471_M8_GNG_G4 Mature
   PAS_chr4_0471_M8_GNG_G4 -> PAS_chr4_0471_M8_GNG_G4_mature  (Golgi)

7474. PAS chr4 0471 M8 GLNG Golgi N linked glycosylation II sec Mnn2pB complex
   0.2 GDP-D-mannose + PAS_chr4_0471_M8_GNG_G3 -> 0.2 GDP + PAS_chr4_0471_M8_GNG_G4  (Golgi)

7475. PAS chr4 0471 M8 GLNG Golgi N linked glycosylation II sec Mnn2pC complex
   0.2 GDP-D-mannose + PAS_chr4_0471_M8_GNG_G3 -> 0.2 GDP + PAS_chr4_0471_M8_GNG_G4  (Golgi)

7476. PAS_chr4_0477 folding into m
   PAS_chr4_0477_peptide -> PAS_chr4_0477_folding  (mitochondrion)

7477. PAS_chr4_0477 Misfolding
   PAS_chr4_0477_folding -> PAS_chr4_0477_misfolding  (mitochondrion)

7478. PAS_chr4_0477 Misfolding
   PAS_chr4_0477_misfolding -> PAS_chr4_0477_subunit  (mitochondrion)

7479. PAS_chr4_0488_degradation_misfolding_c
   PAS_chr4_0488_misfolding -> PAS_chr4_0488_subunit  (cytoplasm)

7480. r_PAS_chr4_0488_subunit_degradation
   341 H2O + 341 ATP + PAS_chr4_0488_subunit -> 341 H+ + 341 Phosphate + 11 L-Glutamine + 7 L-Glutamate + 341 ADP + 6 L-Methionine + 17 L-Serine + 20 L-Alanine + 8 L-Aspartate + 26 Glycine + 11 L-Asparagine + 5 L-Arginine + 4 L-Tryptophan + 14 L-Phenylalanine + 20 L-Lysine + 14 L-Tyrosine + 19 L-Threonine + 5 L-Cysteine + 28 L-Leucine + 3 L-Histidine + 14 L-Valine + 13 L-Proline + 19 L-Isoleucine  (cytoplasm)

7481. PAS chr4 0488 M8 GLNG Golgi N linked glycosylation I sec Och1p complex
   GDP-D-mannose + PAS_chr4_0488_M8 -> GDP + PAS_chr4_0488_M8_GNG_G1  (Golgi)

7482. PAS chr4 0488 M8 GLNG Golgi N linked glycosylation II sec MPOLI complex
   1.8 GDP-D-mannose + PAS_chr4_0488_M8_GNG_G1 -> 1.8 GDP + PAS_chr4_0488_M8_GNG_G2  (Golgi)

7483. PAS chr4 0488 M8 GLNG Golgi N linked glycosylation III sec MPoLII complex
   6 GDP-D-mannose + PAS_chr4_0488_M8_GNG_G2 -> 6 GDP + PAS_chr4_0488_M8_GNG_G3  (Golgi)

7484. PAS chr4 0488 M8 GLNG Golgi N linked glycosylation II sec Mnn2pA complex
   0.2 GDP-D-mannose + PAS_chr4_0488_M8_GNG_G3 -> 0.2 GDP + PAS_chr4_0488_M8_GNG_G4  (Golgi)

7485. PAS_chr4_0488_M8_GNG_G4 Mature
   PAS_chr4_0488_M8_GNG_G4 -> PAS_chr4_0488_M8_GNG_G4_mature  (Golgi)

7486. PAS chr4 0488 M8 GLNG Golgi N linked glycosylation II sec Mnn2pB complex
   0.2 GDP-D-mannose + PAS_chr4_0488_M8_GNG_G3 -> 0.2 GDP + PAS_chr4_0488_M8_GNG_G4  (Golgi)

7487. PAS chr4 0488 M8 GLNG Golgi N linked glycosylation II sec Mnn2pC complex
   0.2 GDP-D-mannose + PAS_chr4_0488_M8_GNG_G3 -> 0.2 GDP + PAS_chr4_0488_M8_GNG_G4  (Golgi)

7488. PAS_chr4_0508_degradation_misfolding_c
   PAS_chr4_0508_misfolding -> PAS_chr4_0508_subunit  (cytoplasm)

7489. r_PAS_chr4_0508_subunit_degradation
   816 H2O + 816 ATP + PAS_chr4_0508_subunit -> 816 H+ + 816 Phosphate + 25 L-Glutamine + 33 L-Glutamate + 816 ADP + 15 L-Methionine + 56 L-Serine + 39 L-Alanine + 48 L-Aspartate + 43 Glycine + 43 L-Asparagine + 22 L-Arginine + 15 L-Tryptophan + 27 L-Phenylalanine + 13 L-Lysine + 37 L-Tyrosine + 42 L-Threonine + 6 L-Cysteine + 45 L-Leucine + 20 L-Histidine + 26 L-Valine + 40 L-Proline + 34 L-Isoleucine  (cytoplasm)

7490. PAS chr4 0508 M8 GLNG Golgi N linked glycosylation I sec Och1p complex
   6 GDP-D-mannose + PAS_chr4_0508_M8 -> 6 GDP + PAS_chr4_0508_M8_GNG_G1  (Golgi)

7491. PAS chr4 0508 M8 GLNG Golgi N linked glycosylation II sec MPOLI complex
   10.8 GDP-D-mannose + PAS_chr4_0508_M8_GNG_G1 -> 10.8 GDP + PAS_chr4_0508_M8_GNG_G2  (Golgi)

7492. PAS chr4 0508 M8 GLNG Golgi N linked glycosylation III sec MPoLII complex
   36 GDP-D-mannose + PAS_chr4_0508_M8_GNG_G2 -> 36 GDP + PAS_chr4_0508_M8_GNG_G3  (Golgi)

7493. PAS chr4 0508 M8 GLNG Golgi N linked glycosylation II sec Mnn2pA complex
   1.2 GDP-D-mannose + PAS_chr4_0508_M8_GNG_G3 -> 1.2 GDP + PAS_chr4_0508_M8_GNG_G4  (Golgi)

7494. PAS_chr4_0508_M8_GNG_G4 Mature
   PAS_chr4_0508_M8_GNG_G4 -> PAS_chr4_0508_M8_GNG_G4_mature  (Golgi)

7495. PAS chr4 0508 M8 GLNG Golgi N linked glycosylation II sec Mnn2pB complex
   1.2 GDP-D-mannose + PAS_chr4_0508_M8_GNG_G3 -> 1.2 GDP + PAS_chr4_0508_M8_GNG_G4  (Golgi)

7496. PAS chr4 0508 M8 GLNG Golgi N linked glycosylation II sec Mnn2pC complex
   1.2 GDP-D-mannose + PAS_chr4_0508_M8_GNG_G3 -> 1.2 GDP + PAS_chr4_0508_M8_GNG_G4  (Golgi)

7497. PAS_chr4_0511 folding into m
   PAS_chr4_0511_peptide -> PAS_chr4_0511_folding  (mitochondrion)

7498. PAS_chr4_0511 Misfolding
   PAS_chr4_0511_folding -> PAS_chr4_0511_misfolding  (mitochondrion)

7499. PAS_chr4_0511 Misfolding
   PAS_chr4_0511_misfolding -> PAS_chr4_0511_subunit  (mitochondrion)

7500. PAS_chr4_0514_degradation_misfolding_c
   PAS_chr4_0514_misfolding -> PAS_chr4_0514_subunit  (cytoplasm)

7501. r_PAS_chr4_0514_subunit_degradation
   674 H2O + 674 ATP + PAS_chr4_0514_subunit -> 674 H+ + 674 Phosphate + 9 L-Glutamine + 19 L-Glutamate + 674 ADP + 20 L-Methionine + 34 L-Serine + 52 L-Alanine + 17 L-Aspartate + 50 Glycine + 22 L-Asparagine + 15 L-Arginine + 15 L-Tryptophan + 45 L-Phenylalanine + 17 L-Lysine + 22 L-Tyrosine + 32 L-Threonine + 13 L-Cysteine + 42 L-Leucine + 6 L-Histidine + 41 L-Valine + 14 L-Proline + 35 L-Isoleucine  (cytoplasm)

7502. PAS chr4 0514 M8 GLNG Golgi N linked glycosylation I sec Och1p complex
   2 GDP-D-mannose + PAS_chr4_0514_M8 -> 2 GDP + PAS_chr4_0514_M8_GNG_G1  (Golgi)

7503. PAS chr4 0514 M8 GLNG Golgi N linked glycosylation II sec MPOLI complex
   3.6 GDP-D-mannose + PAS_chr4_0514_M8_GNG_G1 -> 3.6 GDP + PAS_chr4_0514_M8_GNG_G2  (Golgi)

7504. PAS chr4 0514 M8 GLNG Golgi N linked glycosylation III sec MPoLII complex
   12 GDP-D-mannose + PAS_chr4_0514_M8_GNG_G2 -> 12 GDP + PAS_chr4_0514_M8_GNG_G3  (Golgi)

7505. PAS chr4 0514 M8 GLNG Golgi N linked glycosylation II sec Mnn2pA complex
   0.4 GDP-D-mannose + PAS_chr4_0514_M8_GNG_G3 -> 0.4 GDP + PAS_chr4_0514_M8_GNG_G4  (Golgi)

7506. PAS_chr4_0514_M8_GNG_G4 Mature
   PAS_chr4_0514_M8_GNG_G4 -> PAS_chr4_0514_M8_GNG_G4_mature  (Golgi)

7507. PAS chr4 0514 M8 GLNG Golgi N linked glycosylation II sec Mnn2pB complex
   0.4 GDP-D-mannose + PAS_chr4_0514_M8_GNG_G3 -> 0.4 GDP + PAS_chr4_0514_M8_GNG_G4  (Golgi)

7508. PAS chr4 0514 M8 GLNG Golgi N linked glycosylation II sec Mnn2pC complex
   0.4 GDP-D-mannose + PAS_chr4_0514_M8_GNG_G3 -> 0.4 GDP + PAS_chr4_0514_M8_GNG_G4  (Golgi)

7509. PAS_chr4_0535 folding into m
   PAS_chr4_0535_peptide -> PAS_chr4_0535_folding  (mitochondrion)

7510. PAS_chr4_0535 Misfolding
   PAS_chr4_0535_folding -> PAS_chr4_0535_misfolding  (mitochondrion)

7511. PAS_chr4_0535 Misfolding
   PAS_chr4_0535_misfolding -> PAS_chr4_0535_subunit  (mitochondrion)

7512. PAS_chr4_0544_degradation_misfolding_c
   PAS_chr4_0544_misfolding -> PAS_chr4_0544_subunit  (cytoplasm)

7513. r_PAS_chr4_0544_subunit_degradation
   657 H2O + 657 ATP + PAS_chr4_0544_subunit -> 657 H+ + 657 Phosphate + 15 L-Glutamine + 16 L-Glutamate + 657 ADP + 8 L-Methionine + 44 L-Serine + 24 L-Alanine + 23 L-Aspartate + 29 Glycine + 26 L-Asparagine + 19 L-Arginine + 10 L-Tryptophan + 41 L-Phenylalanine + 25 L-Lysine + 24 L-Tyrosine + 21 L-Threonine + 4 L-Cysteine + 66 L-Leucine + 10 L-Histidine + 39 L-Valine + 19 L-Proline + 44 L-Isoleucine  (cytoplasm)

7514. PAS chr4 0544 M8 GLNG Golgi N linked glycosylation I sec Och1p complex
   GDP-D-mannose + PAS_chr4_0544_M8 -> GDP + PAS_chr4_0544_M8_GNG_G1  (Golgi)

7515. PAS chr4 0544 M8 GLNG Golgi N linked glycosylation II sec MPOLI complex
   1.8 GDP-D-mannose + PAS_chr4_0544_M8_GNG_G1 -> 1.8 GDP + PAS_chr4_0544_M8_GNG_G2  (Golgi)

7516. PAS chr4 0544 M8 GLNG Golgi N linked glycosylation III sec MPoLII complex
   6 GDP-D-mannose + PAS_chr4_0544_M8_GNG_G2 -> 6 GDP + PAS_chr4_0544_M8_GNG_G3  (Golgi)

7517. PAS chr4 0544 M8 GLNG Golgi N linked glycosylation II sec Mnn2pA complex
   0.2 GDP-D-mannose + PAS_chr4_0544_M8_GNG_G3 -> 0.2 GDP + PAS_chr4_0544_M8_GNG_G4  (Golgi)

7518. PAS_chr4_0544_M8_GNG_G4 Mature
   PAS_chr4_0544_M8_GNG_G4 -> PAS_chr4_0544_M8_GNG_G4_mature  (Golgi)

7519. PAS chr4 0544 M8 GLNG Golgi N linked glycosylation II sec Mnn2pB complex
   0.2 GDP-D-mannose + PAS_chr4_0544_M8_GNG_G3 -> 0.2 GDP + PAS_chr4_0544_M8_GNG_G4  (Golgi)

7520. PAS chr4 0544 M8 GLNG Golgi N linked glycosylation II sec Mnn2pC complex
   0.2 GDP-D-mannose + PAS_chr4_0544_M8_GNG_G3 -> 0.2 GDP + PAS_chr4_0544_M8_GNG_G4  (Golgi)

7521. PAS_chr4_0579_degradation_misfolding_c
   PAS_chr4_0579_misfolding -> PAS_chr4_0579_subunit  (cytoplasm)

7522. r_PAS_chr4_0579_subunit_degradation
   717 H2O + 717 ATP + PAS_chr4_0579_subunit -> 717 H+ + 717 Phosphate + 26 L-Glutamine + 26 L-Glutamate + 717 ADP + 7 L-Methionine + 43 L-Serine + 28 L-Alanine + 45 L-Aspartate + 38 Glycine + 36 L-Asparagine + 33 L-Arginine + 10 L-Tryptophan + 26 L-Phenylalanine + 19 L-Lysine + 29 L-Tyrosine + 17 L-Threonine + 3 L-Cysteine + 61 L-Leucine + 11 L-Histidine + 29 L-Valine + 23 L-Proline + 43 L-Isoleucine  (cytoplasm)

7523. PAS chr4 0579 M8 GLNG Golgi N linked glycosylation I sec Och1p complex
   GDP-D-mannose + PAS_chr4_0579_M8 -> GDP + PAS_chr4_0579_M8_GNG_G1  (Golgi)

7524. PAS chr4 0579 M8 GLNG Golgi N linked glycosylation II sec MPOLI complex
   1.8 GDP-D-mannose + PAS_chr4_0579_M8_GNG_G1 -> 1.8 GDP + PAS_chr4_0579_M8_GNG_G2  (Golgi)

7525. PAS chr4 0579 M8 GLNG Golgi N linked glycosylation III sec MPoLII complex
   6 GDP-D-mannose + PAS_chr4_0579_M8_GNG_G2 -> 6 GDP + PAS_chr4_0579_M8_GNG_G3  (Golgi)

7526. PAS chr4 0579 M8 GLNG Golgi N linked glycosylation II sec Mnn2pA complex
   0.2 GDP-D-mannose + PAS_chr4_0579_M8_GNG_G3 -> 0.2 GDP + PAS_chr4_0579_M8_GNG_G4  (Golgi)

7527. PAS_chr4_0579_M8_GNG_G4 Mature
   PAS_chr4_0579_M8_GNG_G4 -> PAS_chr4_0579_M8_GNG_G4_mature  (Golgi)

7528. PAS chr4 0579 M8 GLNG Golgi N linked glycosylation II sec Mnn2pB complex
   0.2 GDP-D-mannose + PAS_chr4_0579_M8_GNG_G3 -> 0.2 GDP + PAS_chr4_0579_M8_GNG_G4  (Golgi)

7529. PAS chr4 0579 M8 GLNG Golgi N linked glycosylation II sec Mnn2pC complex
   0.2 GDP-D-mannose + PAS_chr4_0579_M8_GNG_G3 -> 0.2 GDP + PAS_chr4_0579_M8_GNG_G4  (Golgi)

7530. PAS_chr4_0579_M8_GNG_G4_mature_GLER3_final demand
   PAS_chr4_0579_mature -> PAS_chr4_0579_folding  (endoplasmic reticulum)

7531. PAS_chr4_0580 folding into m
   PAS_chr4_0580_peptide -> PAS_chr4_0580_folding  (mitochondrion)

7532. PAS_chr4_0580 Misfolding
   PAS_chr4_0580_folding -> PAS_chr4_0580_misfolding  (mitochondrion)

7533. PAS_chr4_0580 Misfolding
   PAS_chr4_0580_misfolding -> PAS_chr4_0580_subunit  (mitochondrion)

7534. PAS_chr4_0587 folding into m
   PAS_chr4_0587_peptide -> PAS_chr4_0587_folding  (mitochondrion)

7535. PAS_chr4_0587 Misfolding
   PAS_chr4_0587_folding -> PAS_chr4_0587_misfolding  (mitochondrion)

7536. PAS_chr4_0587 Misfolding
   PAS_chr4_0587_misfolding -> PAS_chr4_0587_subunit  (mitochondrion)

7537. PAS_chr4_0592 folding into m
   PAS_chr4_0592_peptide -> PAS_chr4_0592_folding  (mitochondrion)

7538. PAS_chr4_0592 Misfolding
   PAS_chr4_0592_folding -> PAS_chr4_0592_misfolding  (mitochondrion)

7539. PAS_chr4_0592 Misfolding
   PAS_chr4_0592_misfolding -> PAS_chr4_0592_subunit  (mitochondrion)

7540. PAS chr4 0598 ERAD misfold sec Kar2p complex
   14 ATP + 14 H2O + PAS_chr4_0598 -> 14 ADP + 14 Phosphate + 14 H+ + PAS_chr4_0598_misf  (endoplasmic reticulum)

7541. PAS_chr4_0598_ERAD2B
   PAS_chr4_0598_misf -> PAS_chr4_0598_misf_G1  (endoplasmic reticulum)

7542. PAS_chr4_0598_ER no real function3
   PAS_chr4_0598_misf_G1 -> PAS_chr4_0598_misf_G2  (endoplasmic reticulum)

7543. PAS_chr4_0598_ER no real function4
   PAS_chr4_0598_misf_G2 -> PAS_chr4_0598_misf_G3  (endoplasmic reticulum)

7544. PAS chr4 0598 GPImisfoldII
   PAS_chr4_0598_misf_G3 -> PAS_chr4_0598_misf_G4  (endoplasmic reticulum)

7545. PAS_chr4_0598_Survaliancecplx formation of misfoled protein_Yos9p_Hrd3p_Hrd1p_Usa1p_Der1p
   PAS_chr4_0598_misf_G4 -> PAS_chr4_0598_misf_G5  (endoplasmic reticulum)

7546. PAS_chr4_0598_cycle_accumulation
   PAS_chr4_0598_misf -> PAS_chr4_0598_misf2  (endoplasmic reticulum)

7547. PAS chr4 0598 cycle accumulation sec acc kar2p complex
   140 ATP + 140 H2O + PAS_chr4_0598_misf2 -> 140 ADP + 140 Phosphate + 140 H+ + PAS_chr4_0598_misfolding_acc  (endoplasmic reticulum)

7548. PAS chr4 0598 ERAD sec Dsk2p Rad23p Uba1p complex
   PAS_chr4_0598_misf_G6 -> PAS_chr4_0598_misfolding  (cytoplasm)

7549. PAS_chr4_0598_degradation_misfolding_c
   PAS_chr4_0598_misfolding -> PAS_chr4_0598_subunit  (cytoplasm)

7550. r_PAS_chr4_0598_subunit_degradation
   742 H2O + 742 ATP + PAS_chr4_0598_subunit -> 742 H+ + 742 Phosphate + 14 L-Glutamine + 36 L-Glutamate + 742 ADP + 15 L-Methionine + 45 L-Serine + 33 L-Alanine + 34 L-Aspartate + 45 Glycine + 19 L-Asparagine + 24 L-Arginine + 6 L-Tryptophan + 23 L-Phenylalanine + 38 L-Lysine + 24 L-Tyrosine + 25 L-Threonine + 9 L-Cysteine + 55 L-Leucine + 18 L-Histidine + 39 L-Valine + 22 L-Proline + 48 L-Isoleucine  (cytoplasm)

7551. PAS_chr4_0598_s_COPII_normal_ERGL1A_sec_Sec12p_Sar1p_Sec23p_Sec24p_Erv29p_Bet1p_Bos1p_complex Pre budding complex forming for soluble proteins
   H2O + GTP + PAS_chr4_0598 -> Phosphate + H+ + GDP + PAS_chr4_0598_COP_coated  (endoplasmic reticulum)

7552. PAS_chr4_0598_s_COPII_normal_ERGL1A_sec_Sec12p_Sar1p_Shl23p_Lst1p_Erv29p_Bet1p_Bos1p_complex Pre budding complex forming for soluble proteins
   H2O + GTP + PAS_chr4_0598 -> Phosphate + H+ + GDP + PAS_chr4_0598_COP_coated  (endoplasmic reticulum)

7553. PAS_chr4_0598 Mature
   PAS_chr4_0598 -> PAS_chr4_0598_mature  (Golgi)

7554. PAS_chr4_0598_mature_GLER3_final demand
   PAS_chr4_0598_mature -> PAS_chr4_0598_folding  (endoplasmic reticulum)

7555. PAS chr4 0610 GPI G6 ERAD sec Dsk2p Rad23p Uba1p complex
   PAS_chr4_0610_GPI_G6_misf_G6 -> PAS_chr4_0610_misfolding  (cytoplasm)

7556. PAS_chr4_0610_degradation_misfolding_c
   PAS_chr4_0610_misfolding -> PAS_chr4_0610_subunit  (cytoplasm)

7557. r_PAS_chr4_0610_subunit_degradation
   400 H2O + 400 ATP + PAS_chr4_0610_subunit -> 400 H+ + 400 Phosphate + 12 L-Glutamine + 17 L-Glutamate + 400 ADP + 6 L-Methionine + 18 L-Serine + 23 L-Alanine + 9 L-Aspartate + 18 Glycine + 19 L-Asparagine + 5 L-Arginine + 3 L-Tryptophan + 18 L-Phenylalanine + 21 L-Lysine + 18 L-Tyrosine + 17 L-Threonine + 2 L-Cysteine + 38 L-Leucine + 8 L-Histidine + 19 L-Valine + 9 L-Proline + 29 L-Isoleucine  (cytoplasm)

7558. PAS_chr4_0610_GPI_G6 Mature
   PAS_chr4_0610_GPI_G6 -> PAS_chr4_0610_GPI_G6_mature  (Golgi)

7559. PAS_chr4_0621_degradation_misfolding_c
   PAS_chr4_0621_misfolding -> PAS_chr4_0621_subunit  (cytoplasm)

7560. r_PAS_chr4_0621_subunit_degradation
   998 H2O + 998 ATP + PAS_chr4_0621_subunit -> 998 H+ + 998 Phosphate + 15 L-Glutamine + 64 L-Glutamate + 998 ADP + 10 L-Methionine + 56 L-Serine + 42 L-Alanine + 58 L-Aspartate + 46 Glycine + 58 L-Asparagine + 32 L-Arginine + 15 L-Tryptophan + 42 L-Phenylalanine + 32 L-Lysine + 47 L-Tyrosine + 56 L-Threonine + 6 L-Cysteine + 58 L-Leucine + 15 L-Histidine + 49 L-Valine + 36 L-Proline + 32 L-Isoleucine  (cytoplasm)